THF biosynthesis in an organism or community that the file does not name
Subsystem of Model Exported from COBRA Toolbox (emilpaulitz/PCM), a genome-scale metabolic model of an organism or community that the file does not name. It holds 6 reactions and 6 genes.

- 5,6,7,8-Tetrahydrofolate [cytosol] + THF biosynthesis ex-/import constraint [chloroplast] <=> 5,6,7,8-Tetrahydrofolate [chloroplast]. Tr_THF, no gene assigned. 10.1111/j.1399-3054.2006.00587.x
- Adenosine 5-triphosphate + Glutamate + 2 H+, proton + 5,6,7,8-Tetrahydrofolate <=> Adenosine 5-diphosphate + Orthophosphate + THF-L-glutamate; Tetrahydropteroyldiglutamate; in the chloroplast. Folylpolyglutamate synthase, second glutamate (EC 6.3.2.17), no gene assigned.
- Adenosine 5-triphosphate + Glutamate + THF-L-glutamate; Tetrahydropteroyldiglutamate; <=> Adenosine 5-diphosphate + Orthophosphate + Tetrahydropteroyltri-L-glutamate in the chloroplast. Folylpolyglutamate synthase, third glutamate (EC 6.3.2.17), no gene assigned.
- Glutamine + H+, proton + Chorismate => Glutamate + 4-Amino-4-deoxychorismate in the chloroplast. chorismate:L-glutamine aminotransferase; 2.6.1.85, encoded by ATTsu_0_2G28260.
- 4-Amino-4-deoxychorismate => Pyruvate + H+, proton + 4-Aminobenzoate; p-ABA in the chloroplast. 4-amino-4-deoxychorismate pyruvate-lyase; 4.1.3.38, encoded by ((ATTsu_0_1G32930 or ATTsu_0_5G56700) and ATTsu_0_2G28990 and At3g55870 and (ATTsu_0_1G32930 or ATTsu_0_5G56700)) or ((ATTsu_0_1G32930 or ATTsu_0_5G56700) and ATTsu_0_2G28990 and At3g55870 and (ATTsu_0_1G32930 or ATTsu_0_5G56700)) or ((ATTsu_0_1G32930 or ATTsu_0_5G56700) and ATTsu_0_2G28990 and At3g55870 and (ATTsu_0_1G32930 or ATTsu_0_5G56700)) or ((ATTsu_0_1G32930 or ATTsu_0_5G56700) and ATTsu_0_2G28990 and At5g05730 and (ATTsu_0_1G32930 or ATTsu_0_5G56700)) or ((ATTsu_0_1G32930 or ATTsu_0_5G56700) and ATTsu_0_2G28990 and At5g05730 and (ATTsu_0_1G32930 or ATTsu_0_5G56700)) or ((ATTsu_0_1G32930 or ATTsu_0_5G56700) and ATTsu_0_2G28990 and At5g05730 and (ATTsu_0_1G32930 or ATTsu_0_5G56700)).
- 4-Aminobenzoate; p-ABA [chloroplast] => 4-Aminobenzoate; p-ABA [cytosol] + THF biosynthesis ex-/import constraint [chloroplast]. p-ABA transporter, precursor for THF production, no gene assigned. 10.1111/j.1399-3054.2006.00587.x